# Biosynthesis of secondary metabolites - Salmonella bongori serovar 48:z41:-- (part 2 of 3)
KEGG pathway sbv01110
Organism: Salmonella bongori serovar 48:z41:-- (Prokaryotes > Bacteria > Enterobacteria > Salmonella)
The steps and any description are KEGG's general ones. This genome's genes are matched to them by orthology.

[Heme biosynthesis, plants and bacteria, glutamate => heme (module M00121, partly present)]
6) Hydroxymethylbilane <=> Uroporphyrinogen III. Hydroxymethylbilane <=> Uroporphyrinogen III + H2O (R03165, EC 4.2.1.75). Catalysed by uroporphyrinogen-III synthase: hemD (N643_17395).
7) Uroporphyrinogen III <=> Coproporphyrinogen III. Uroporphyrinogen III <=> Coproporphyrinogen III + 4 CO2 (R03197, EC 4.1.1.37). Catalysed by uroporphyrinogen decarboxylase: hemE (N643_18355).
8) Coproporphyrinogen III <=> Protoporphyrinogen IX. Coproporphyrinogen III + Oxygen <=> Protoporphyrinogen IX + 2 CO2 + 2 H2O (R03220, EC 1.3.3.3). Catalysed by coproporphyrinogen III oxidase: N643_10920. Alternatively: Coproporphyrinogen III + 2 S-Adenosyl-L-methionine <=> Protoporphyrinogen IX + 2 CO2 + 2 L-Methionine + 2 5'-Deoxyadenosine (R06895, EC 1.3.98.3). Catalysed by oxygen-independent coproporphyrinogen III oxidase: N643_17690.
9) Protoporphyrinogen IX <=> Protoporphyrin. Protoporphyrinogen IX + 3 Quinone <=> Protoporphyrin + 3 Hydroquinone (R09489, EC 1.3.5.3). Catalysed by menaquinone-dependent protoporphyrinogen oxidase: hemG (N643_17615).
10) Protoporphyrin <=> Heme. Protoporphyrin + Fe2+ <=> Heme + 2 H+ (R00310, EC 4.98.1.1). Catalysed by protoporphyrin/coproporphyrin ferrochelatase: N643_02085.

[Menaquinone biosynthesis, chorismate (+ polyprenyl-PP) => menaquinol (module M00116, partly present)]
1) Chorismate <=> Isochorismate (R01717, EC 5.4.4.2). Catalysed by isochorismate synthase: N643_02500; menaquinone-specific isochorismate synthase: N643_10265.
2) Isochorismate <=> 2-Succinyl-5-enolpyruvyl-6-hydroxy-3-cyclohexene-1-carboxylate. Isochorismate + 2-Oxoglutarate <=> 2-Succinyl-5-enolpyruvyl-6-hydroxy-3-cyclohexene-1-carboxylate + CO2 (R08165, EC 2.2.1.9). Catalysed by 2-succinyl-5-enolpyruvyl-6-hydroxy-3-cyclohexene-1-carboxylate synthase: N643_10260.
3) 2-Succinyl-5-enolpyruvyl-6-hydroxy-3-cyclohexene-1-carboxylate <=> (1R,6R)-6-Hydroxy-2-succinylcyclohexa-2,4-diene-1-carboxylate. Reaction R08166. No gene is listed for this step.
4) (1R,6R)-6-Hydroxy-2-succinylcyclohexa-2,4-diene-1-carboxylate <=> 2-Succinylbenzoate. 2-Succinylbenzoate + H2O <=> (1R,6R)-6-Hydroxy-2-succinylcyclohexa-2,4-diene-1-carboxylate (R04031, EC 4.2.1.113). Catalysed by o-succinylbenzoate synthase: N643_10245.
5) 2-Succinylbenzoate <=> 2-Succinylbenzoyl-CoA. ATP + 2-Succinylbenzoate + CoA <=> AMP + Diphosphate + 2-Succinylbenzoyl-CoA (R04030, EC 6.2.1.26). Catalysed by o-succinylbenzoate---CoA ligase: N643_10240.
6) 2-Succinylbenzoyl-CoA <=> 1,4-Dihydroxy-2-naphthoyl-CoA. 2-Succinylbenzoyl-CoA <=> 1,4-Dihydroxy-2-naphthoyl-CoA + H2O (R07263, EC 4.1.3.36). Catalysed by naphthoate synthase: N643_10250.
7) 1,4-Dihydroxy-2-naphthoyl-CoA <=> 1,4-Dihydroxy-2-naphthoate. 1,4-Dihydroxy-2-naphthoyl-CoA + H2O <=> 1,4-Dihydroxy-2-naphthoate + CoA (R07262, EC 3.1.2.28). Catalysed by 1,4-dihydroxy-2-naphthoyl-CoA hydrolase: N643_05755.
8) 1,4-Dihydroxy-2-naphthoate + all-trans-Polyprenyl diphosphate <=> Demethylmenaquinol. all-trans-Polyprenyl diphosphate + 1,4-Dihydroxy-2-naphthoate <=> Demethylmenaquinol + Diphosphate + CO2 (R10757, EC 2.5.1.74). Catalysed by 1,4-dihydroxy-2-naphthoate polyprenyltransferase: N643_18050.
9) Demethylmenaquinol <=> Menaquinol. Demethylmenaquinol + S-Adenosyl-L-methionine <=> Menaquinol + S-Adenosyl-L-homocysteine (R09736, EC 2.1.1.163). Catalysed by demethylmenaquinone methyltransferase / 2-methoxy-6-polyprenyl-1,4-benzoquinol methylase: ubiE.

[Lysine biosynthesis, DAP aminotransferase pathway, aspartate => lysine (module M00527, partly present)]
1) L-Aspartate <=> 4-Phospho-L-aspartate. Reaction R00480 (N643_18500, thrA, metL), as in step 1 of module M00018.
2) 4-Phospho-L-aspartate <=> L-Aspartate 4-semialdehyde. Reaction R02291 (N643_15565), as in step 2 of module M00018.
3) L-Aspartate 4-semialdehyde <=> (2S,4S)-4-Hydroxy-2,3,4,5-tetrahydrodipicolinate. L-Aspartate 4-semialdehyde + Pyruvate <=> (2S,4S)-4-Hydroxy-2,3,4,5-tetrahydrodipicolinate + H2O (R10147, EC 4.3.3.7). Catalysed by 4-hydroxy-tetrahydrodipicolinate synthase: N643_11035.
4) (2S,4S)-4-Hydroxy-2,3,4,5-tetrahydrodipicolinate <=> 2,3,4,5-Tetrahydrodipicolinate. 2,3,4,5-Tetrahydrodipicolinate + NAD+ + H2O <=> (2S,4S)-4-Hydroxy-2,3,4,5-tetrahydrodipicolinate + NADH + H+ (R04198, EC 1.17.1.8). Catalysed by 4-hydroxy-tetrahydrodipicolinate reductase: N643_00230. Alternatively: 2,3,4,5-Tetrahydrodipicolinate + NADP+ + H2O <=> (2S,4S)-4-Hydroxy-2,3,4,5-tetrahydrodipicolinate + NADPH + H+ (R04199, EC 1.17.1.8). Catalysed by 4-hydroxy-tetrahydrodipicolinate reductase: N643_00230.
5) 2,3,4,5-Tetrahydrodipicolinate <=> LL-2,6-Diaminoheptanedioate. Reaction R07613. No gene is listed for this step.
6) LL-2,6-Diaminoheptanedioate <=> meso-2,6-Diaminoheptanedioate (R02735, EC 5.1.1.7). Catalysed by diaminopimelate epimerase: dapF (N643_17420).
7) meso-2,6-Diaminoheptanedioate <=> L-Lysine. meso-2,6-Diaminoheptanedioate <=> L-Lysine + CO2 (R00451, EC 4.1.1.20). Catalysed by diaminopimelate decarboxylase: N643_12830.

[Siroheme biosynthesis, glutamyl-tRNA => siroheme (module M00846, partly present)]
1) L-Glutamyl-tRNA(Glu) <=> (S)-4-Amino-5-oxopentanoate. Reaction R04109 (hemA), as in step 2 of module M00121.
2) (S)-4-Amino-5-oxopentanoate <=> 5-Aminolevulinate. Reaction R02272. No gene is listed for this step.
3) 5-Aminolevulinate <=> Porphobilinogen. Reaction R00036 (N643_01555), as in step 4 of module M00121.
4) Porphobilinogen <=> Hydroxymethylbilane. Reaction R00084 (hemC), as in step 5 of module M00121.
5) Hydroxymethylbilane <=> Uroporphyrinogen III. Reaction R03165 (hemD), as in step 6 of module M00121.
6) Uroporphyrinogen III <=> Precorrin 2. 2 S-Adenosyl-L-methionine + Uroporphyrinogen III <=> 2 S-Adenosyl-L-homocysteine + Precorrin 2 (R03194, EC 2.1.1.107). Catalysed by uroporphyrin-III C-methyltransferase / precorrin-2 dehydrogenase / sirohydrochlorin ferrochelatase: cysG (N643_15305); uroporphyrin-III C-methyltransferase: N643_17390.
7) Precorrin 2 <=> Sirohydrochlorin. Precorrin 2 + NAD+ <=> Sirohydrochlorin + NADH + H+ (R03947, EC 1.3.1.76). Catalysed by uroporphyrin-III C-methyltransferase / precorrin-2 dehydrogenase / sirohydrochlorin ferrochelatase: cysG.
8) Sirohydrochlorin <=> Siroheme. Siroheme + 2 H+ <=> Fe2+ + Sirohydrochlorin (R02864, EC 4.99.1.4). Catalysed by uroporphyrin-III C-methyltransferase / precorrin-2 dehydrogenase / sirohydrochlorin ferrochelatase: cysG.

[Glyoxylate cycle (module M00012, partly present)]
1) Acetyl-CoA + Oxaloacetate <=> Citrate. Citrate + CoA <=> Acetyl-CoA + H2O + Oxaloacetate (R00351, EC 2.3.3.1, 2.3.3.5). Catalysed by citrate synthase: gltA (N643_03140); 2-methylcitrate synthase: N643_01515.
2) Citrate <=> cis-Aconitate. Citrate <=> cis-Aconitate + H2O (R01325, EC 4.2.1.3). Catalysed by aconitate hydratase: N643_03400, N643_07580; aconitate hydratase 2 / 2-methylisocitrate dehydratase: N643_00735.
3) cis-Aconitate <=> Isocitrate. Isocitrate <=> cis-Aconitate + H2O (R01900, EC 4.2.1.3). Catalysed by aconitate hydratase: N643_03400, N643_07580; aconitate hydratase 2 / 2-methylisocitrate dehydratase: N643_00735.
4) Isocitrate <=> Glyoxylate. Reaction R00479. No gene is listed for this step.
5) Acetyl-CoA + Glyoxylate <=> (S)-Malate. (S)-Malate + CoA <=> Acetyl-CoA + H2O + Glyoxylate (R00472, EC 2.3.3.9). Catalysed by malate synthase: N643_18435.
6) (S)-Malate <=> Oxaloacetate. (S)-Malate + NAD+ <=> Oxaloacetate + NADH + H+ (R00342, EC 1.1.1.37). Catalysed by malate dehydrogenase: N643_14700.

[Ornithine-ammonia cycle (module M00978, partly present)]
1) Ammonia <=> L-Glutamine. ATP + L-Glutamate + Ammonia <=> ADP + Orthophosphate + L-Glutamine (R00253, EC 6.3.1.2). Catalysed by glutamine synthetase: glnA (N643_17710).
2) L-Glutamine <=> Carbamoyl phosphate. 2 ATP + L-Glutamine + HCO3- + H2O <=> 2 ADP + Orthophosphate + L-Glutamate + Carbamoyl phosphate (R00575, EC 6.3.5.5). Catalysed by carbamoyl-phosphate synthase large subunit: carB (N643_00250); carbamoyl-phosphate synthase small subunit: N643_00245.
3) Carbamoyl phosphate <=> L-Citrulline. Carbamoyl phosphate + L-Ornithine <=> Orthophosphate + L-Citrulline (R01398, EC 2.1.3.3). Catalysed by ornithine carbamoyltransferase: N643_19665, N643_19685.
4) L-Citrulline <=> N-(L-Arginino)succinate. ATP + L-Citrulline + L-Aspartate <=> AMP + Diphosphate + N-(L-Arginino)succinate (R01954, EC 6.3.4.5). Catalysed by argininosuccinate synthase: N643_14395.
5) N-(L-Arginino)succinate <=> L-Arginine. N-(L-Arginino)succinate <=> Fumarate + L-Arginine (R01086, EC 4.3.2.1). Catalysed by argininosuccinate lyase: N643_18170.
6) L-Arginine <=> CO2 + Ammonia. Reaction R13308. No gene is listed for this step.

[dTDP-L-Rha biosynthesis, Glc-1P => dTDP-L-Rha (module M00793, partly present)]
1) D-Glucose 1-phosphate <=> dTDP-glucose. dTTP + D-Glucose 1-phosphate <=> Diphosphate + dTDP-glucose (R02328, EC 2.7.7.24). Catalysed by glucose-1-phosphate thymidylyltransferase: N643_17325.
2) dTDP-glucose <=> dTDP-4-oxo-6-deoxy-D-glucose. dTDP-glucose <=> dTDP-4-oxo-6-deoxy-D-glucose + H2O (R06513, EC 4.2.1.46). Catalysed by dTDP-glucose 4,6-dehydratase: N643_17320.
3) dTDP-4-oxo-6-deoxy-D-glucose <=> dTDP-4-dehydro-beta-L-rhamnose. Reaction R06514. No gene is listed for this step.
4) dTDP-4-dehydro-beta-L-rhamnose <=> dTDP-L-rhamnose. Reaction R02777. No gene is listed for this step.

[Further reactions]
  3-Oxo-OPC8-CoA <=> OPC6-CoA. OPC6-CoA + Acetyl-CoA <=> CoA + 3-Oxo-OPC8-CoA (R07891, EC 2.3.1.16). Catalysed by acetyl-CoA acyltransferase: fadI (N643_10615), fadA (N643_17590).
  3-Oxo-OPC6-CoA <=> OPC4-CoA. OPC4-CoA + Acetyl-CoA <=> CoA + 3-Oxo-OPC6-CoA (R07895, EC 2.3.1.16). Catalysed by acetyl-CoA acyltransferase: fadI, fadA.
  3-Oxo-OPC4-CoA <=> (+)-7-Isojasmonic acid CoA. (+)-7-Isojasmonic acid CoA + Acetyl-CoA <=> CoA + 3-Oxo-OPC4-CoA (R07899, EC 2.3.1.16). Catalysed by acetyl-CoA acyltransferase: fadI, fadA.
  Acetyl-CoA <=> Acetoacetyl-CoA. 2 Acetyl-CoA <=> CoA + Acetoacetyl-CoA (R00238, EC 2.3.1.16, 2.3.1.9). Catalysed by acetyl-CoA C-acetyltransferase: N643_12865; acetyl-CoA acyltransferase: fadI, fadA.
  trans-Anhydromevalonate 5-phosphate <=> Isopentenyl phosphate. trans-Anhydromevalonate 5-phosphate <=> Isopentenyl phosphate + CO2 (R12895, EC 4.1.1.126). Catalysed by flavin prenyltransferase: N643_10490, N643_12405.
  2-Phosphoglycolate <=> Glycolate. 2-Phosphoglycolate + H2O <=> Glycolate + Orthophosphate (R01334, EC 3.1.3.18). Catalysed by phosphoglycolate phosphatase: N643_15325.
  Hydrogen peroxide <=> Oxygen. 2 Hydrogen peroxide <=> Oxygen + 2 H2O (R00009, EC 1.11.1.6). Catalysed by catalase: katE (N643_05590).
  Glycine <=> L-Serine. 5,10-Methylenetetrahydrofolate + Glycine + H2O <=> Tetrahydrofolate + L-Serine (R00945, EC 2.1.2.1). Catalysed by glycine hydroxymethyltransferase: glyA (N643_11335).
  Hydroxypyruvate <=> D-Glycerate. D-Glycerate + NAD+ <=> Hydroxypyruvate + NADH + H+ (R01388, EC 1.1.1.81). Catalysed by glyoxylate/hydroxypyruvate/2-ketogluconate reductase: N643_16115; glyoxylate/hydroxypyruvate reductase: ghrA (N643_04625).
  Hydroxypyruvate <=> D-Glycerate. D-Glycerate + NADP+ <=> Hydroxypyruvate + NADPH + H+ (R01392, EC 1.1.1.79, 1.1.1.81). Catalysed by glyoxylate/hydroxypyruvate/2-ketogluconate reductase: N643_16115; glyoxylate/hydroxypyruvate reductase: ghrA.
  Glycine <=> Ammonia. Glycine + Tetrahydrofolate + NAD+ <=> 5,10-Methylenetetrahydrofolate + Ammonia + CO2 + NADH + H+ (R01221, EC 1.4.1.27). Catalysed by glycine cleavage system P protein (glycine dehydrogenase): N643_12980; dihydrolipoyl dehydrogenase: N643_00715; glycine cleavage system T protein (aminomethyltransferase): gcvT (N643_12990); glycine cleavage system H protein: N643_12985.
  D-Fructose 6-phosphate <=> D-Mannose 6-phosphate. D-Mannose 6-phosphate <=> D-Fructose 6-phosphate (R00772, EC 5.3.1.8). Catalysed by mannose-6-phosphate isomerase: N643_06190.
  D-Mannose 6-phosphate <=> D-Mannose 1-phosphate (R01818, EC 5.4.2.8). Catalysed by phosphomannomutase: N643_03085, N643_09355.
  D-Mannose 1-phosphate <=> GDP-mannose. GTP + D-Mannose 1-phosphate <=> Diphosphate + GDP-mannose (R00885, EC 2.7.7.13). Catalysed by mannose-1-phosphate guanylyltransferase: cpsB (N643_09360).
  Anthraniloyl-CoA <=> 2-Methylquinolin-4-ol. Anthraniloyl-CoA + 2 Malonyl-CoA <=> 2-Methylquinolin-4-ol + 3 CO2 + 3 CoA (R12049, EC 2.3.1.-). Catalysed by acyl carrier protein: acpP (N643_04915), iacP (N643_12240).
  Indoleglycerol phosphate <=> Indole. Indoleglycerol phosphate <=> Indole + D-Glyceraldehyde 3-phosphate (R02340, EC 4.2.1.20). Catalysed by tryptophan synthase alpha chain: N643_07660; tryptophan synthase beta chain: N643_07655.
  L-Methionine <=> S-Adenosyl-L-methionine. Orthophosphate + Diphosphate + S-Adenosyl-L-methionine <=> ATP + L-Methionine + H2O (R00177, EC 2.5.1.6). Catalysed by S-adenosylmethionine synthetase: N643_13215.
  Prephenate <=> L-Arogenate. Oxaloacetate + L-Arogenate <=> L-Aspartate + Prephenate (R01731, EC 2.6.1.57). Catalysed by aromatic-amino-acid transaminase: N643_18645.
  L-Arogenate <=> L-Phenylalanine. L-Arogenate <=> L-Phenylalanine + H2O + CO2 (R00691, EC 4.2.1.51). Catalysed by chorismate mutase / prephenate dehydratase: pheA.
  L-Lysine <=> Cadaverine. L-Lysine <=> Cadaverine + CO2 (R00462, EC 4.1.1.18). Catalysed by lysine decarboxylase: N643_01095, N643_11355.
  L-Glutamate + L-Cysteine => gamma-L-Glutamyl-L-cysteine. ATP + L-Glutamate + L-Cysteine <=> ADP + Orthophosphate + gamma-L-Glutamyl-L-cysteine (R00894, EC 6.3.2.2). Catalysed by glutamate---cysteine ligase: N643_11925.
  trans,trans-Farnesyl diphosphate <=> di-trans,poly-cis-Undecaprenyl diphosphate. trans,trans-Farnesyl diphosphate + 8 Isopentenyl diphosphate <=> di-trans,poly-cis-Undecaprenyl diphosphate + 8 Diphosphate (R06447, EC 2.5.1.31). Catalysed by undecaprenyl diphosphate synthase: N643_01030.
  trans,trans-Farnesyl diphosphate <=> all-trans-Octaprenyl diphosphate. trans,trans-Farnesyl diphosphate + 5 Isopentenyl diphosphate <=> all-trans-Octaprenyl diphosphate + 5 Diphosphate (R09248, EC 2.5.1.90). Catalysed by octaprenyl-diphosphate synthase: N643_14470.
  Acyl-carrier protein + Malonyl-CoA <=> Malonyl-[acyl-carrier protein]. Malonyl-CoA + Acyl-carrier protein <=> CoA + Malonyl-[acyl-carrier protein] (R01626, EC 2.3.1.39). Catalysed by [acyl-carrier-protein] S-malonyltransferase: N643_04905.
  Acetyl-CoA <=> Malonyl-CoA. ATP + Acetyl-CoA + HCO3- <=> ADP + Orthophosphate + Malonyl-CoA (R00742, EC 6.4.1.2). Catalysed by acetyl-CoA carboxylase, biotin carboxylase subunit: N643_14805; acetyl-CoA carboxylase carboxyl transferase subunit alpha: N643_01085; acetyl-CoA carboxylase carboxyl transferase subunit beta: N643_10515; acetyl-CoA carboxylase biotin carboxyl carrier protein: N643_14800.
  Propanoyl-CoA + Acetyl-CoA <=> 2-Methylacetoacetyl-CoA. Propanoyl-CoA + Acetyl-CoA <=> CoA + 2-Methylacetoacetyl-CoA (R00927, EC 2.3.1.16). Catalysed by acetyl-CoA acyltransferase: fadI, fadA.
  cis-beta-D-Glucosyl-2-hydroxycinnamate <=> cis-2-Hydroxycinnamate. cis-beta-D-Glucosyl-2-hydroxycinnamate + H2O <=> cis-2-Hydroxycinnamate + D-Glucose (R04998, EC 3.2.1.21). Catalysed by beta-glucosidase: N643_09635.
  Acetaldehyde <=> Acetate. Acetaldehyde + NADP+ + H2O <=> Acetate + NADPH + H+ (R00711, EC 1.2.1.-). Catalysed by aldehyde dehydrogenase: N643_16205.
  Malonyl-CoA <=> Dodecanoyl-[acyl-carrier protein]. Malonyl-CoA + Acetyl-CoA <=> Dodecanoyl-[acyl-carrier protein] (R11671). Catalysed by 3-oxoacyl-[acyl-carrier protein] reductase: fabG (N643_04910); enoyl-[acyl-carrier protein] reductase I: N643_07510; [acyl-carrier-protein] S-malonyltransferase: N643_04905.
  L-Aspartate <=> Oxaloacetate. L-Aspartate + 2-Oxoglutarate <=> Oxaloacetate + L-Glutamate (R00355, EC 2.6.1.1). Catalysed by aspartate aminotransferase: N643_04250.
  Oxaloacetate <=> Phosphoenolpyruvate. ATP + Oxaloacetate <=> ADP + Phosphoenolpyruvate + CO2 (R00341, EC 4.1.1.49). Catalysed by phosphoenolpyruvate carboxykinase (ATP): N643_15415.
  Pyruvate <=> Phosphoenolpyruvate. ATP + Pyruvate + H2O <=> AMP + Phosphoenolpyruvate + Orthophosphate (R00199, EC 2.7.9.2). Catalysed by pyruvate, water dikinase: N643_05735.
  Pyruvate <=> Phosphoenolpyruvate. ATP + Pyruvate <=> ADP + Phosphoenolpyruvate (R00200, EC 2.7.1.40). Catalysed by pyruvate kinase: N643_05810, N643_08400.
  Pyruvate <=> Acetyl-CoA. Pyruvate + CoA + NAD+ <=> Acetyl-CoA + CO2 + NADH + H+ (R00209, EC 1.2.1.104). Catalysed by pyruvate dehydrogenase E1 component: aceE (N643_00705); dihydrolipoyl dehydrogenase: N643_00715; pyruvate dehydrogenase E2 component (dihydrolipoyllysine-residue acetyltransferase): aceF (N643_00710).
  Pyruvate <=> Acetyl-CoA. 2 Reduced ferredoxin + Acetyl-CoA + CO2 + 2 H+ <=> 2 Oxidized ferredoxin + Pyruvate + CoA (R01196, EC 1.2.7.1). Catalysed by pyruvate-ferredoxin/flavodoxin oxidoreductase: N643_07170.
  4-Coumarate <=> 4-Hydroxystyrene. 4-Coumarate <=> 4-Hydroxystyrene + CO2 (R02952, EC 4.1.1.102). Catalysed by flavin prenyltransferase: N643_10490, N643_12405.
  Sinapyl alcohol <=> Syringyl lignin (R03919, EC 1.11.1.21). Catalysed by catalase-peroxidase: N643_18125.
  L-Tyrosine <=> 3-(4-Hydroxyphenyl)pyruvate. L-Tyrosine + 2-Oxoglutarate <=> 3-(4-Hydroxyphenyl)pyruvate + L-Glutamate (R00734, EC 2.6.1.1, 2.6.1.57, 2.6.1.9). Catalysed by aspartate aminotransferase: N643_04250; histidinol-phosphate aminotransferase: N643_09205; aromatic-amino-acid transaminase: N643_18645.
  Coniferyl alcohol <=> Guaiacyl lignin (R02596, EC 1.11.1.21). Catalysed by catalase-peroxidase: N643_18125.
  4-Coumaryl alcohol <=> p-Hydroxyphenyl lignin (R04007, EC 1.11.1.21). Catalysed by catalase-peroxidase: N643_18125.
  Dimethylallyl diphosphate <=> tRNA containing 6-isopentenyladenosine. Dimethylallyl diphosphate + tRNA adenine <=> Diphosphate + tRNA containing 6-isopentenyladenosine (R01122, EC 2.5.1.75). Catalysed by tRNA dimethylallyltransferase: miaA (N643_19255).
  Dimethylallyl diphosphate <=> 1-Hydroxy-2-methyl-2-butenyl 4-diphosphate. Dimethylallyl diphosphate + 2 Oxidized ferredoxin + H2O <=> 1-Hydroxy-2-methyl-2-butenyl 4-diphosphate + 2 Reduced ferredoxin + 2 H+ (R08210, EC 1.17.7.4). Catalysed by 4-hydroxy-3-methylbut-2-en-1-yl diphosphate reductase: ispH.
  Menaquinone <=> Menaquinol. Menaquinone + H+ + NADH <=> Menaquinol + NAD+ (R02964, EC 1.6.5.2). Catalysed by NAD(P)H dehydrogenase (quinone): N643_04555; NAD(P)H dehydrogenase (quinone): N643_19460.
  Isochorismate <=> (2S,3S)-2,3-Dihydro-2,3-dihydroxybenzoate. Isochorismate + H2O <=> (2S,3S)-2,3-Dihydro-2,3-dihydroxybenzoate + Pyruvate (R03037, EC 3.3.2.1). Catalysed by bifunctional isochorismate lyase / aryl carrier protein: N643_02510.
  (2S,3S)-2,3-Dihydro-2,3-dihydroxybenzoate <=> 2,3-Dihydroxybenzoate. (2S,3S)-2,3-Dihydro-2,3-dihydroxybenzoate + NAD+ <=> 2,3-Dihydroxybenzoate + NADH + H+ (R01505, EC 1.3.1.28). Catalysed by 2,3-dihydro-2,3-dihydroxybenzoate dehydrogenase: N643_02515.
  2,3-Dihydroxybenzoate <=> Enterochelin. 6 ATP + 3 2,3-Dihydroxybenzoate + 3 L-Serine <=> Enterochelin + 6 AMP + 6 Diphosphate (R07644, EC 6.3.2.14). Catalysed by bifunctional isochorismate lyase / aryl carrier protein: N643_02510; 2,3-dihydroxybenzoate---[aryl-carrier protein] ligase: entE (N643_02505).
  Phylloquinol <=> Phylloquinone. Phylloquinone + NADH + H+ <=> Phylloquinol + NAD+ (R03816, EC 1.6.5.2). Catalysed by NAD(P)H dehydrogenase (quinone): N643_04555; NAD(P)H dehydrogenase (quinone): N643_19460.
  L-Valine <=> 3-Methyl-2-oxobutanoic acid. L-Valine + Pyruvate <=> 3-Methyl-2-oxobutanoic acid + L-Alanine (R01215, EC 2.6.1.66). Catalysed by valine--pyruvate aminotransferase: avtA (N643_16190); alanine-synthesizing transaminase: N643_10360.
  2-Oxoglutarate <=> Succinyl-CoA. 2-Oxoglutarate + CoA + NAD+ <=> Succinyl-CoA + CO2 + NADH + H+ (R08549, EC 1.2.1.105). Catalysed by 2-oxoglutarate dehydrogenase E1 component: N643_03165; dihydrolipoyl dehydrogenase: N643_00715.
  L-Glutamate <=> 2-Oxoglutarate. 2 L-Glutamate + NADP+ <=> L-Glutamine + 2-Oxoglutarate + NADPH + H+ (R00114, EC 1.4.1.13). Catalysed by glutamate synthase (NADPH) large chain: gltB (N643_14605); glutamate synthase (NADPH) small chain: N643_14610.
  L-Glutamate <=> L-Glutamyl 5-phosphate. ATP + L-Glutamate <=> ADP + L-Glutamyl 5-phosphate (R00239, EC 2.7.2.11). Catalysed by glutamate 5-kinase: N643_01315.
  L-Glutamate <=> N-Acetyl-L-glutamate. Acetyl-CoA + L-Glutamate <=> CoA + N-Acetyl-L-glutamate (R00259, EC 2.3.1.1). Catalysed by amino-acid N-acetyltransferase: N643_12720.
  N-Acetyl-L-glutamate <=> N-Acetyl-L-glutamate 5-phosphate. ATP + N-Acetyl-L-glutamate <=> ADP + N-Acetyl-L-glutamate 5-phosphate (R02649, EC 2.7.2.8). Catalysed by acetylglutamate kinase: N643_18165.
  Uroporphyrinogen I <=> Coproporphyrinogen I. Uroporphyrinogen I <=> Coproporphyrinogen I + 4 CO2 (R04972, EC 4.1.1.37). Catalysed by uroporphyrinogen decarboxylase: hemE.
  Heme <=> Heme O. Heme + H2O + trans,trans-Farnesyl diphosphate <=> Heme O + Diphosphate (R07411, EC 2.5.1.141). Catalysed by heme o synthase: N643_01830.
  3-Phospho-D-glycerate <=> 3-Phospho-D-glyceroyl phosphate. ATP + 3-Phospho-D-glycerate <=> ADP + 3-Phospho-D-glyceroyl phosphate (R01512, EC 2.7.2.3). Catalysed by phosphoglycerate kinase: N643_13115.
  3-Phospho-D-glycerate <=> 3-Phosphonooxypyruvate. 3-Phospho-D-glycerate + NAD+ <=> 3-Phosphonooxypyruvate + NADH + H+ (R01513, EC 1.1.1.95). Catalysed by D-3-phosphoglycerate dehydrogenase / 2-oxoglutarate reductase: N643_13025.
  L-Serine <=> Pyruvate. L-Serine <=> Pyruvate + Ammonia (R00220, EC 4.3.1.17, 4.3.1.19). Catalysed by L-serine dehydratase: N643_08175, N643_09790, N643_12655, N643_14165; threonine dehydratase: N643_14185, N643_17240.
  L-Serine <=> O-Phospho-L-serine. O-Phospho-L-serine + H2O <=> L-Serine + Orthophosphate (R00582, EC 3.1.3.3). Catalysed by phosphoserine phosphatase: N643_20490.
  O-Phospho-L-serine <=> 3-Phosphonooxypyruvate. O-Phospho-L-serine + 2-Oxoglutarate <=> 3-Phosphonooxypyruvate + L-Glutamate (R04173, EC 2.6.1.52). Catalysed by phosphoserine aminotransferase: N643_04145.
  L-Cystathionine <=> L-Homocysteine. L-Cystathionine + H2O <=> L-Homocysteine + Ammonia + Pyruvate (R01286, EC 4.4.1.13). Catalysed by cysteine-S-conjugate beta-lyase: N643_13735; cysteine-S-conjugate beta-lyase: N643_06170.
  L-Homocysteine <=> L-Methionine. 5-Methyltetrahydrofolate + L-Homocysteine <=> Tetrahydrofolate + L-Methionine (R00946, EC 2.1.1.13). Catalysed by 5-methyltetrahydrofolate--homocysteine methyltransferase: metH (N643_18460).
  2-(2'-Methylthio)ethylmalic acid <=> 3-(2'-Methylthio)ethylmalic acid (R08620, EC 4.2.1.170). Catalysed by 3-isopropylmalate/(R)-2-methylmalate dehydratase large subunit: N643_00475.
  2-Oxo-5-methylthiopentanoic acid <=> Homomethionine. 2-Oxo-5-methylthiopentanoic acid + L-Amino acid <=> Homomethionine + 2-Oxo acid (R08622, EC 2.6.1.-). Catalysed by branched-chain amino acid aminotransferase: N643_17230.
  L-Homocysteine <=> L-Methionine. 5-Methyltetrahydropteroyltri-L-glutamate + L-Homocysteine <=> Tetrahydropteroyltri-L-glutamate + L-Methionine (R04405, EC 2.1.1.14). Catalysed by 5-methyltetrahydropteroyltriglutamate--homocysteine methyltransferase: N643_17515.
  L-Homocysteine <=> L-Methionine. S-Methyl-L-methionine + L-Homocysteine <=> 2 L-Methionine (R11063, EC 2.1.1.10). Catalysed by homocysteine S-methyltransferase: mmuM (N643_01550).
  D-Glycerate <=> 2-Phospho-D-glycerate. D-Glycerate + ATP <=> 2-Phospho-D-glycerate + ADP (R08572, EC 2.7.1.165). Catalysed by glycerate 2-kinase: N643_11050, N643_12595, N643_14200.
  2-Phospho-D-glycerate <=> Phosphoenolpyruvate. 2-Phospho-D-glycerate <=> Phosphoenolpyruvate + H2O (R00658, EC 4.2.1.11). Catalysed by enolase 1/2/3: eno (N643_12565).
  2-Phospho-D-glycerate <=> 3-Phospho-D-glycerate (R01518, EC 5.4.2.11, 5.4.2.12). Catalysed by 2,3-bisphosphoglycerate-dependent phosphoglycerate mutase: gpmA (N643_03320); 2,3-bisphosphoglycerate-independent phosphoglycerate mutase: N643_16340; 2,3-bisphosphoglycerate-dependent phosphoglycerate mutase: N643_20525.
  Ammonia <=> Carbamoyl phosphate. ATP + Ammonia + HCO3- <=> ADP + Carbamoyl phosphate + H2O (R00150, EC 2.7.2.2). Catalysed by carbamate kinase: N643_13105, N643_19670.
  Ammonia <=> L-Glutamine. L-Glutamine + H2O <=> L-Glutamate + Ammonia (R00256, EC 3.5.1.2, 6.3.5.5). Catalysed by glutaminase: N643_06475; carbamoyl-phosphate synthase large subunit: carB; carbamoyl-phosphate synthase small subunit: N643_00245.
  L-Proline <=> (S)-1-Pyrroline-5-carboxylate. L-Proline + NAD+ <=> (S)-1-Pyrroline-5-carboxylate + NADH + H+ (R01248, EC 1.5.1.2). Catalysed by pyrroline-5-carboxylate reductase: N643_01625.
  L-Proline <=> (S)-1-Pyrroline-5-carboxylate. L-Proline + NADP+ <=> (S)-1-Pyrroline-5-carboxylate + NADPH + H+ (R01251, EC 1.5.1.2). Catalysed by pyrroline-5-carboxylate reductase: N643_01625.
  L-Proline <=> (S)-1-Pyrroline-5-carboxylate. L-Proline + Quinone <=> (S)-1-Pyrroline-5-carboxylate + Hydroquinone (R01253, EC 1.5.5.2). Catalysed by RHH-type transcriptional regulator, proline utilization regulon repressor / proline dehydrogenase / delta 1-pyrroline-5-carboxylate dehydrogenase: putA (N643_04575).
  ATP + Glycerol <=> ADP + sn-Glycerol 3-phosphate (R00847, EC 2.7.1.30). Catalysed by glycerol kinase: glpK (N643_18025).
  Links Glycerol and Glycerone. Glycerol + NAD+ <=> Glycerone + NADH + H+ (R01034, EC 1.1.1.6). Catalysed by glycerol dehydrogenase: gldA (N643_18130).
  Phosphatidate <=> CDP-diacylglycerol. CDP-diacylglycerol + H2O <=> CMP + Phosphatidate (R01797, EC 3.6.1.26). Catalysed by CDP-diacylglycerol pyrophosphatase: N643_17975.
  CDP-diacylglycerol <=> Phosphatidylserine. CDP-diacylglycerol + L-Serine <=> CMP + Phosphatidylserine (R01800, EC 2.7.8.8). Catalysed by CDP-diacylglycerol---serine O-phosphatidyltransferase: pssA (N643_11520).
